Amino sugar and nucleotide sugar metabolism in Gardnerella vaginalis
Subsystem of 2702.499 (emmamglass/bacterialvaginosis_interactions), a genome-scale metabolic model of Gardnerella vaginalis. It holds 12 reactions and 9 genes.
The model file names no subsystems; reactions are grouped by the subsystem or pathway that their identifiers have in BiGG, VMH, KEGG or MetaCyc, so a group may be only a fragment of its pathway.
Identifiers like pmai:CF386_11325 are KEGG genes, often of other species, which seem to stand in for this genome's matching genes.

1. Udp-4-Deoxy-4-Formamido-L-Arabinose:Undecaprenyl-Phosphate 4-Deoxy-4-Formamido-L-Arabinosyltransferase (rxn07476_c), EC 2.4.2.-, 2.7.8.30
   Undecaprenylphosphate + UDP-L-Ara4FN + H+ <=> Undecaprenyl phosphate alpha-L-Ara4FN + UDP  (cytosol)
   Genes: pmai:CF386_11325

2. N-Acetyl-D-glucosamine-6-phosphate amidohydrolase (rxn01484_c), EC 3.5.1.25
   N-Acetyl-D-glucosamine 6-phosphate + H2O <=> Acetate + D-Glucosamine phosphate  (cytosol)
   Genes: gvh:HMPREF9231_0061

3. Phosphoglucosamine Mutase (rxn32450_c), EC 5.4.2.10
   D-Glucosamine phosphate <=> D-Glucosamine1-phosphate  (cytosol)
   Genes: gvg:HMPREF0421_20430

4. Glucosamine-1-Phosphate N-Acetyltransferase (rxn30020_c), EC 2.3.1.157
   Acetyl-CoA + D-Glucosamine1-phosphate => CoA + H+ + N-Acetyl-D-glucosamine1-phosphate  (cytosol)
   Genes: gvh:HMPREF9231_0599

5. Udp-N-Acetylglucosamine Diphosphorylase (rxn30068_c), EC 2.7.7.23
   N-Acetyl-D-glucosamine1-phosphate + UTP <=> PPi + UDP-N-acetylglucosamine  (cytosol)
   Genes: gvh:HMPREF9231_0599

6. Phosphoenolpyruvate:Udp-N-Acetyl-D-Glucosamine 1-Carboxyvinyl-Transferase (rxn00461_c), EC 2.5.1.7
   UDP-N-acetylglucosamine + Phosphoenolpyruvate => UDP-N-acetylglucosamine enolpyruvate + Phosphate  (cytosol)
   Genes: gvh:HMPREF9231_1225

7. UDP-N-acetylmuramate:NADP+ oxidoreductase (rxn02285_c), EC 1.1.1.158, 1.3.1.98
   NADP + UDP-MurNAc <=> NADPH + H+ + UDP-N-acetylglucosamine enolpyruvate  (cytosol)
   Genes: gvh:HMPREF9231_0227

8. UDP-N-acetylmuramate:NADP+ oxidoreductase (rxn02284_c), EC 1.1.1.158, 1.3.1.98
   UDP-MurNAc + NAD <=> NADH + H+ + UDP-N-acetylglucosamine enolpyruvate  (cytosol)
   Genes: gvh:HMPREF9231_0227

9. UDP-N-acetyl-D-glucosamine 2-epimerase (rxn00297_c), EC 5.1.3.14
   UDP-N-acetylglucosamine <=> UDP-N-acetyl-D-mannosamine  (cytosol)

10. D-Glucosamine-6-Phosphate Aminohydrolase (Ketol Isomerizing) (rxn15061_c), EC 3.5.99.6
   H2O + D-Glucosamine phosphate <=> NH3 + 6-O-phosphonato-beta-D-fructofuranose  (cytosol)
   Genes: gvh:HMPREF9231_0060

11. chitobiose N-acetylglucosaminohydrolase (rxn15005_c), EC 3.2.1.52
   Chitobiose + H2O <=> 2 N-Acetyl-beta-D-glucosamine  (cytosol)
   Genes: gdj:Gdia_1396

12. N-Acetyl-D-glucosamine 6-phosphate 2-epimerase (rxn01506_c), EC 5.1.3.9
   N-Acetyl-D-glucosamine 6-phosphate <=> N-Acetylmannosamine 6-phosphate  (cytosol)
   Genes: gvg:HMPREF0421_20175

Genes: gvg:HMPREF0421_20430, pmai:CF386_11325, gvh:HMPREF9231_0061, gvh:HMPREF9231_0060, gvh:HMPREF9231_0599, gvh:HMPREF9231_1225, gdj:Gdia_1396, gvh:HMPREF9231_0227, gvg:HMPREF0421_20175